# Streptomycin biosynthesis - Achromobacter sp. ES-001
KEGG pathway acha00521
Organism: Achromobacter sp. ES-001 (Prokaryotes > Bacteria > Betaproteobacteria > Achromobacter)
The steps and any description are KEGG's general ones. This genome's genes are matched to them by orthology.
Class: Metabolism > Biosynthesis of other secondary metabolites

dTDP-L-Rha biosynthesis, Glc-1P => dTDP-L-Rha (module M00793, complete in this genome):
1) D-Glucose 1-phosphate => dTDP-glucose. dTTP + D-Glucose 1-phosphate <=> Diphosphate + dTDP-glucose (R02328, EC 2.7.7.24). Catalysed by glucose-1-phosphate thymidylyltransferase: rfbA (KYT87_28700).
2) dTDP-glucose => dTDP-4-oxo-6-deoxy-D-glucose. dTDP-glucose <=> dTDP-4-oxo-6-deoxy-D-glucose + H2O (R06513, EC 4.2.1.46). Catalysed by dTDP-glucose 4,6-dehydratase: rfbB (KYT87_28685).
3) dTDP-4-oxo-6-deoxy-D-glucose <=> dTDP-4-dehydro-beta-L-rhamnose (R06514, EC 5.1.3.13). Catalysed by dTDP-4-dehydrorhamnose 3,5-epimerase: KYT87_11100, rfbC (KYT87_28705).
4) dTDP-4-dehydro-beta-L-rhamnose => dTDP-L-rhamnose. dTDP-L-rhamnose + NADP+ <=> dTDP-4-dehydro-beta-L-rhamnose + NADPH + H+ (R02777, EC 1.1.1.133). Catalysed by dTDP-4-dehydrorhamnose reductase: rfbD (KYT87_28695).

Further reactions:
  D-Glucose 1-phosphate <=> D-Glucose 6-phosphate (R08639, EC 5.4.2.2). Catalysed by phosphomannomutase / phosphoglucomutase: KYT87_18840, KYT87_25245.
  1D-myo-Inositol 3-phosphate => myo-Inositol. 1D-myo-Inositol 3-phosphate + H2O <=> myo-Inositol + Orthophosphate (R01187, EC 3.1.3.25). Catalysed by myo-inositol-1(or 4)-monophosphatase: KYT87_03545, KYT87_19200.

Modules complete in this genome:
  dTDP-L-Rha biosynthesis, Glc-1P => dTDP-L-Rha (M00793)
